Smeli (uditakankananonononono/mega27-02-virtual-cell): Terpenoid backbone biosynthesis
Organism: Sinorhizobium meliloti 1021
3 reactions and 2 genes.
The model file names no subsystems; reactions are grouped by the subsystem or pathway that their identifiers have in BiGG, VMH, KEGG or MetaCyc, so a group may be only a fragment of its pathway.

1. Hydroxymethylglutaryl-CoA lyase (HMGL), EC 4.1.3.4
   Hydroxymethylglutaryl CoA -> Acetoacetate + Acetyl-CoA  (cytosol)
   Genes: SM_b21125
   MetaNetX MNXR100662

2. MECDPDH4E
   2-C-methyl-D-erythritol 2,4-cyclodiphosphate + Reduced ferredoxin + H+ <-> Oxidized ferredoxin + 1-hydroxy-2-methyl-2-(E)-butenyl 4-diphosphate + H2O  (cytosol)
   Genes: SMc03888

3. 2C-methyl-D-erythritol 2,4 cyclodiphosphate dehydratase (MECDPDH_syn)
   2-C-methyl-D-erythritol 2,4-cyclodiphosphate + Nicotinamide adenine dinucleotide phosphate - reduced -> 1-hydroxy-2-methyl-2-(E)-butenyl 4-diphosphate + H2O + Nicotinamide adenine dinucleotide phosphate  (cytosol)
   Genes: SMc03888
   MetaNetX MNXR101451

Genes: SM_b21125, SMc03888